Terpenoid backbone biosynthesis - Candidatus Arthromitus sp. SFB-mouse-Japan
KEGG pathway asf00900
Organism: Candidatus Arthromitus sp. SFB-mouse-Japan (Prokaryotes > Bacteria > Clostridia > Neoarthromitus)
Genes are placed on KEGG's reference pathway by orthology. The organism may not use every step.
Class: Metabolism > Metabolism of terpenoids and polyketides

## C5 isoprenoid biosynthesis, non-mevalonate pathway (module M00096, partly present)
Step 1: D-Glyceraldehyde 3-phosphate + Pyruvate <=> 1-Deoxy-D-xylulose 5-phosphate. Pyruvate + D-Glyceraldehyde 3-phosphate <=> 1-Deoxy-D-xylulose 5-phosphate + CO2 (R05636, EC 2.2.1.7). Catalysed by 1-deoxy-D-xylulose-5-phosphate synthase: SFBM_0492.
Step 2: 1-Deoxy-D-xylulose 5-phosphate => 2-C-Methyl-D-erythritol 4-phosphate. 2-C-Methyl-D-erythritol 4-phosphate + NADP+ <=> 1-Deoxy-D-xylulose 5-phosphate + NADPH + H+ (R05688, EC 1.1.1.267). Catalysed by 1-deoxy-D-xylulose-5-phosphate reductoisomerase: SFBM_0491.
Step 3: 2-C-Methyl-D-erythritol 4-phosphate => 4-(Cytidine 5'-diphospho)-2-C-methyl-D-erythritol. 2-C-Methyl-D-erythritol 4-phosphate + CTP <=> 4-(Cytidine 5'-diphospho)-2-C-methyl-D-erythritol + Diphosphate (R05633, EC 2.7.7.60). Catalysed by 2-C-methyl-D-erythritol 4-phosphate cytidylyltransferase: SFBM_1417.
Step 4: 4-(Cytidine 5'-diphospho)-2-C-methyl-D-erythritol => 2-Phospho-4-(cytidine 5'-diphospho)-2-C-methyl-D-erythritol. 4-(Cytidine 5'-diphospho)-2-C-methyl-D-erythritol + ATP <=> 2-Phospho-4-(cytidine 5'-diphospho)-2-C-methyl-D-erythritol + ADP (R05634, EC 2.7.1.148). Catalysed by 4-diphosphocytidyl-2-C-methyl-D-erythritol kinase: SFBM_1293.
Step 5: 2-Phospho-4-(cytidine 5'-diphospho)-2-C-methyl-D-erythritol => 2-C-Methyl-D-erythritol 2,4-cyclodiphosphate. 2-Phospho-4-(cytidine 5'-diphospho)-2-C-methyl-D-erythritol <=> 2-C-Methyl-D-erythritol 2,4-cyclodiphosphate + CMP (R05637, EC 4.6.1.12). Catalysed by 2-C-methyl-D-erythritol 2,4-cyclodiphosphate synthase: SFBM_0157.
Step 6: 2-C-Methyl-D-erythritol 2,4-cyclodiphosphate => 1-Hydroxy-2-methyl-2-butenyl 4-diphosphate. 2-C-Methyl-D-erythritol 2,4-cyclodiphosphate + 2 Reduced ferredoxin <=> 1-Hydroxy-2-methyl-2-butenyl 4-diphosphate + H2O + 2 Oxidized ferredoxin (R08689, EC 1.17.7.1). Catalysed by (E)-4-hydroxy-3-methylbut-2-enyl-diphosphate synthase: ispG (SFBM_0725). Alternatively: 1-Hydroxy-2-methyl-2-butenyl 4-diphosphate + H2O + Oxidized flavodoxin <=> 2-C-Methyl-D-erythritol 2,4-cyclodiphosphate + Reduced flavodoxin (R10859, EC 1.17.7.3). Catalysed by (E)-4-hydroxy-3-methylbut-2-enyl-diphosphate synthase: ispG.
Step 7: 1-Hydroxy-2-methyl-2-butenyl 4-diphosphate => Isopentenyl diphosphate. 1-Hydroxy-2-methyl-2-butenyl 4-diphosphate + 2 Reduced ferredoxin + 2 H+ <=> Isopentenyl diphosphate + 2 Oxidized ferredoxin + H2O (R05884, EC 1.17.7.4). Catalysed by 4-hydroxy-3-methylbut-2-en-1-yl diphosphate reductase: SFBM_0636.
Step 8: Isopentenyl diphosphate <=> Dimethylallyl diphosphate. Reaction R01123. No gene is listed for this step.

## C10-C20 isoprenoid biosynthesis, bacteria (module M00364, partly present)
Step 1: Dimethylallyl diphosphate + Isopentenyl diphosphate => Geranyl diphosphate. Dimethylallyl diphosphate + Isopentenyl diphosphate <=> Diphosphate + Geranyl diphosphate (R01658, EC 2.5.1.1). Catalysed by geranylgeranyl diphosphate synthase, type II: SFBM_0655.
Step 2: Geranyl diphosphate + Isopentenyl diphosphate => trans,trans-Farnesyl diphosphate. Geranyl diphosphate + Isopentenyl diphosphate <=> Diphosphate + trans,trans-Farnesyl diphosphate (R02003, EC 2.5.1.10). Catalysed by geranylgeranyl diphosphate synthase, type II: SFBM_0655.
Step 3: trans,trans-Farnesyl diphosphate + Isopentenyl diphosphate => Geranylgeranyl diphosphate. trans,trans-Farnesyl diphosphate + Isopentenyl diphosphate <=> Diphosphate + Geranylgeranyl diphosphate (R02061, EC 2.5.1.29). Catalysed by geranylgeranyl diphosphate synthase, type II: SFBM_0655.

## Further reactions
* 1-Hydroxy-2-methyl-2-butenyl 4-diphosphate => Dimethylallyl diphosphate. Dimethylallyl diphosphate + 2 Oxidized ferredoxin + H2O <=> 1-Hydroxy-2-methyl-2-butenyl 4-diphosphate + 2 Reduced ferredoxin + 2 H+ (R08210, EC 1.17.7.4). Catalysed by 4-hydroxy-3-methylbut-2-en-1-yl diphosphate reductase: SFBM_0636.
* trans,trans-Farnesyl diphosphate => di-trans,poly-cis-Undecaprenyl diphosphate. trans,trans-Farnesyl diphosphate + 8 Isopentenyl diphosphate <=> di-trans,poly-cis-Undecaprenyl diphosphate + 8 Diphosphate (R06447, EC 2.5.1.31). Catalysed by undecaprenyl diphosphate synthase: SFBM_0722.
